Streptomycin biosynthesis in Shigella dysenteriae serotype 1 (strain Sd197)
Subsystem of Path2Models BMID000000141473, a genome-scale metabolic model of Shigella dysenteriae serotype 1 (strain Sd197). It holds 8 reactions and 15 genes.
The model assigns no subsystems; reactions are grouped by the KEGG pathway of their KEGG reaction, so a group may be only a fragment of its pathway. Arrows are two-way because the pipeline did not curate directions.

- H(+) + beta-D-glucose 6-phosphate(2-) + ADP ⇌ ATP + D-glucopyranose in the intracellular. ATP:D-glucose 6-phosphotransferase (EC 2.7.1.1, 2.7.1.2), encoded by SDY_2587.
- H(+) + dTDP-4-dehydro-6-deoxy-L-mannose(2-) + NADPH ⇌ NADP(+) + dTDP-6-deoxy-beta-L-mannose in the intracellular. dTDP-6-deoxy-L-talose:NADP+ 4-oxidoreductase (EC 1.1.1.133, 1.1.1.134), encoded by SDY_2205 or MetaCyc_GJEW_2201_MONOMER.
- dTDP-4-dehydro-6-deoxy-L-mannose(2-) ⇌ dTDP-4-dehydro-6-deoxy-alpha-D-glucose in the intracellular. dTDP-4-dehydro-6-deoxy-D-glucose 3,5-epimerase (EC 5.1.3.13), encoded by SDY_2207 or MetaCyc_GJEW_2203_MONOMER.
- H2O + dTDP-4-dehydro-6-deoxy-alpha-D-glucose ⇌ dTDP-alpha-D-glucose in the intracellular. dTDPglucose 4,6-hydro-lyase (EC 4.2.1.46), encoded by SDY_2204 or MetaCyc_GJEW_2200_MONOMER.
- H(+) + diphosphate(3-) + dTDP-alpha-D-glucose ⇌ H(+) + dTTP(3-) + alpha-D-glucose 1-phosphate(2-) in the intracellular. dTTP:alpha-D-glucose-1-phosphate thymidylyltransferase (EC 2.7.7.24, 2.7.7.33), encoded by SDY_2206 or SDY_3959 or MetaCyc_GJEW_2202_MONOMER or MetaCyc_GJEW_3955_MONOMER.
- beta-D-glucose 6-phosphate(2-) ⇌ alpha-D-glucose 1-phosphate(2-) in the intracellular. alpha-D-Glucose 1-phosphate 1,6-phosphomutase (EC 5.4.2.2, 5.4.2.5), encoded by SDY_0628.
- beta-D-glucose 6-phosphate(2-) ⇌ 1D-myo-inositol 3-phosphate(2-) in the intracellular. 1D-myo-inositol-3-phosphate lyase (isomerizing) (EC 5.5.1.4), no gene assigned.
- H2O + 1D-myo-inositol 3-phosphate(2-) ⇌ myo-inositol + phosphate in the intracellular. 1D-myo-Inositol 3-phosphate phosphohydrolase (EC 3.1.3.25), encoded by SDY_2729 or MetaCyc_GJEW_974_MONOMER or MetaCyc_GJEW_2725_MONOMER.